Pathway: O-Antigen repeat unit biosynthesis - Streptomyces sp. S6
KEGG pathway stry00542
Organism: Streptomyces sp. S6 (Prokaryotes > Bacteria > Actinomycetota > Streptomyces)
Projected from a reference pathway through KEGG orthologs, so not all of it need apply to this organism.
Class: Metabolism > Glycan biosynthesis and metabolism

O-antigen is a repetitive glycan polymer synthesized as the most variable part in the lipopolysaccharide (LPS) biosynthesis (map00541). Structural diversity of O-antigen repeat units results from genetic diversity as summarized here for completely sequenced Escherichia coli genomes, many of which are for pathogenic strains.

Genes
- EQG64_24960: undecaprenyl/decaprenyl-phosphate alpha-N-acetylglucosaminyl 1-phosphate transferase [K02851; EC 2.7.8.33, 2.7.8.35]
